One subsystem of Dethiosulfovibrio_0 (cgj-tang/MAMBO_MCMC_run), a genome-scale metabolic model of Dethiosulfovibrio peptidovorans DSM 11002: 8 reactions and 7 genes.
The model file names no subsystems; reactions are grouped by the subsystem or pathway that their identifiers have in BiGG, VMH, KEGG or MetaCyc, so a group may be only a fragment of its pathway.

1. Maltose alpha-D-glucosylmutase, EC 5.4.99.16
   Maltose ⇌ TRHL  (cytosol_0)
   Genes: fig|469381.5.peg.887

2. ATP alpha D glucose 1 phosphate adenylyltransferase, EC 2.7.7.27
   ATP + Glucose-1-phosphate ⇌ PPi + ADPglucose  (cytosol_0)
   Genes: (fig|469381.5.peg.1887) and unknown gene

3. UDPglucuronate 4-epimerase, EC 5.1.3.6
   UDPglucuronate ⇌ UDPgalacturonate  (cytosol_0)
   Genes: fig|469381.5.peg.1155

4. 3 phospho D glyceroyl phosphate alpha D glucose 1 phosphate 6 phosphotransferase, EC 2.7.1.106
   H+ + Glucose-1-phosphate + 1,3-Bisphospho-D-glycerate ⇌ 3-Phosphoglycerate + alpha-D-glucose-1,6-biphosphate  (cytosol_0)
   Genes: fig|469381.5.peg.209

5. Amylomaltase (maltotriose), EC 2.4.1.25, 2.4.1.8, 3.2.1.20
   Maltose + Amylotriose ⇌ D-Glucose + Maltotetraose  (cytosol_0)
   Genes: fig|469381.5.peg.1890

6. Amylomaltase (maltotetraose), EC 2.4.1.25, 2.4.1.8, 3.2.1.20
   Maltose + Maltotetraose ⇌ D-Glucose + Maltopentaose  (cytosol_0)
   Genes: fig|469381.5.peg.1890

7. Amylomaltase (maltopentaose), EC 2.4.1.25, 2.4.1.8, 3.2.1.20
   Maltose + Maltopentaose ⇌ D-Glucose + Maltohexaose  (cytosol_0)
   Genes: fig|469381.5.peg.1890

8. GTP:alpha-D-glucose-1-phosphate guanylyltransferase, EC 2.7.7.34
   GTP + Glucose-1-phosphate ⇌ PPi + GDP-glucose  (cytosol_0)
   Genes: (fig|469381.5.peg.228) or (fig|469381.5.peg.1345)

Subsystem: Starch and sucrose metabolism